One subsystem of Path2Models BMID000000140847, a genome-scale metabolic model of Chlamydophila felis (strain Fe/C-56): 43 reactions and 10 genes.
The model assigns no subsystems; reactions are grouped by the KEGG pathway of their KEGG reaction, so a group may be only a fragment of its pathway. Arrows are two-way because the pipeline did not curate directions.

1. R07765, EC 1.3.1.93
   H(+) + NADH(2-) + (2E)-Octadecenoyl-[acp] <-> Octadecanoyl-[acyl-carrier protein] + NAD(+)  (intracellular)
   Genes: CF0620
   KEGG R07765

2. Hexadecanoyl-[acyl-carrier protein]:malonyl-CoA C-acyltransferase(decarboxylating, oxoacyl- and enoyl-reducing), EC 1.3.1.9, 2.3.1.86
   H(+) + NADH(2-) + trans-Hexadec-2-enoyl-[acp] <-> NAD(+) + palmitoyl-[acyl-carrier protein]  (intracellular)
   Genes: CF0620
   KEGG R04969

3. R07762, EC 2.3.1.179, 2.3.1.199, 2.3.1.41
   CO(2) + 3-Oxostearoyl-[acp] + holo-[acyl-carrier protein] <-> carboxyacetyl-[acyl-carrier protein] + palmitoyl-[acyl-carrier protein]  (intracellular)
   Genes: CF0163
   KEGG R07762

4. Hexadecanoyl-[acyl-carrier protein:malonyl-CoA C-acyltransferase(decarboxylating, oxoacyl- and enoyl-reducing and thioester-hydrolysing), EC 1.3.1.10, 2.3.1.85
   H(+) + trans-Hexadec-2-enoyl-[acp] + NADPH <-> NADP(+) + palmitoyl-[acyl-carrier protein]  (intracellular)
   Genes: CF0620
   KEGG R04970

5. R07763, EC 1.1.1.100
   H(+) + 3-Oxostearoyl-[acp] + NADPH <-> 3-Hydroxyoctadecanoyl-[acp] + NADP(+)  (intracellular)
   Genes: CF0521
   KEGG R07763

6. R07764, EC 4.2.1.134
   H2O + (2E)-Octadecenoyl-[acp] <-> 3-Hydroxyoctadecanoyl-[acp]  (intracellular)
   Genes: CF0917
   KEGG R07764

7. (3R)-3-Hydroxypalmitoyl-[acyl-carrier-protein]:NADP+ oxidoreductase, EC 1.1.1.100, 2.3.1.85, 2.3.1.86
   H(+) + 3-oxopalmitoyl-[acyl-carrier protein] + NADPH <-> (3R)-3-Hydroxypalmitoyl-[acyl-carrier protein] + NADP(+)  (intracellular)
   Genes: CF0521
   KEGG R04543

8. (3R)-3-Hydroxypalmitoyl-[acyl-carrier-protein] hydro-lyase, EC 2.3.1.85, 2.3.1.86, 4.2.1.59, 4.2.1.61
   H2O + trans-Hexadec-2-enoyl-[acp] <-> (3R)-3-Hydroxypalmitoyl-[acyl-carrier protein]  (intracellular)
   Genes: CF0917
   KEGG R04544

9. (3R)-3-Hydroxytetradecanoyl-[acyl-carrier-protein]:NADP+ oxidoreductase, EC 1.1.1.100, 2.3.1.85, 2.3.1.86
   H(+) + 3-Oxotetradecanoyl-[acp] + NADPH <-> (3R)-3-Hydroxytetradecanoyl-[acyl-carrier protein] + NADP(+)  (intracellular)
   Genes: CF0521
   KEGG R04566

10. (3R)-3-Hydroxypalmitoyl-[acyl-carrier-protein] hydro-lyase, EC 2.3.1.85, 2.3.1.86, 4.2.1.59, 4.2.1.61
   H2O + trans-Tetradec-2-enoyl-[acp] <-> (3R)-3-Hydroxytetradecanoyl-[acyl-carrier protein]  (intracellular)
   Genes: CF0917
   KEGG R04568

11. (3R)-3-Hydroxydodecanoyl-[acyl-carrier-protein]:NADP+ oxidoreductase, EC 1.1.1.100, 2.3.1.85, 2.3.1.86
   H(+) + 3-Oxododecanoyl-[acp] + NADPH <-> (R)-3-Hydroxydodecanoyl-[acp] + NADP(+)  (intracellular)
   Genes: CF0521
   KEGG R04964

12. (3R)-3-Hydroxybutanoyl-[acyl-carrier-protein] hydro-lyase, EC 2.3.1.85, 2.3.1.86, 4.2.1.58, 4.2.1.59, 4.2.1.60, 4.2.1.61
   H2O + trans-Dodec-2-enoyl-[acp] <-> (R)-3-Hydroxydodecanoyl-[acp]  (intracellular)
   Genes: CF0917
   KEGG R04965

13. (3R)-3-Hydroxydecanoyl-[acyl-carrier-protein]:NADP+ oxidoreductase, EC 1.1.1.100, 2.3.1.85, 2.3.1.86
   H(+) + 3-Oxodecanoyl-[acp] + NADPH <-> (3R)-3-Hydroxydecanoyl-[acyl-carrier protein] + NADP(+)  (intracellular)
   Genes: CF0521
   KEGG R04534

14. (3R)-3-Hydroxybutanoyl-[acyl-carrier-protein] hydro-lyase, EC 2.3.1.85, 2.3.1.86, 4.2.1.58, 4.2.1.59, 4.2.1.60, 4.2.1.61
   H2O + trans-Dec-2-enoyl-[acp] <-> (3R)-3-Hydroxydecanoyl-[acyl-carrier protein]  (intracellular)
   Genes: CF0917
   KEGG R04535

15. (3R)-3-Hydroxyoctanoyl-[acyl-carrier-protein]:NADP+ oxidoreductase, EC 1.1.1.100, 2.3.1.85, 2.3.1.86
   H(+) + 3-Oxooctanoyl-[acp] + NADPH <-> (3R)-3-Hydroxyoctanoyl-[acyl-carrier protein] + NADP(+)  (intracellular)
   Genes: CF0521
   KEGG R04536

16. (3R)-3-Hydroxybutanoyl-[acyl-carrier-protein] hydro-lyase, EC 2.3.1.85, 2.3.1.86, 4.2.1.58, 4.2.1.59, 4.2.1.61
   H2O + trans-Oct-2-enoyl-[acp] <-> (3R)-3-Hydroxyoctanoyl-[acyl-carrier protein]  (intracellular)
   Genes: CF0917
   KEGG R04537

17. (3R)-3-Hydroxyhexanoyl-[acyl-carrier-protein]:NADP+ oxidoreductase, EC 1.1.1.100, 2.3.1.85, 2.3.1.86
   H(+) + 3-Oxohexanoyl-[acp] + NADPH <-> (R)-3-Hydroxyhexanoyl-[acp] + NADP(+)  (intracellular)
   Genes: CF0521
   KEGG R04953

18. (3R)-3-Hydroxybutanoyl-[acyl-carrier-protein] hydro-lyase, EC 2.3.1.85, 2.3.1.86, 4.2.1.58, 4.2.1.59
   H2O + trans-Hex-2-enoyl-[acp] <-> (R)-3-Hydroxyhexanoyl-[acp]  (intracellular)
   Genes: CF0917
   KEGG R04954

19. (3R)-3-Hydroxybutanoyl-[acyl-carrier protein]:NADP+ oxidoreductase, EC 1.1.1.100, 2.3.1.85, 2.3.1.86
   H(+) + acetoacetyl-[acyl-carrier protein] + NADPH <-> NADP(+) + (3R)-3-Hydroxybutanoyl-[acyl-carrier protein]  (intracellular)
   Genes: CF0521
   KEGG R04533

20. (3R)-3-Hydroxybutanoyl-[acyl-carrier-protein] hydro-lyase, EC 4.2.1.58, 4.2.1.59
   H2O + But-2-enoyl-[acyl-carrier protein] <-> (3R)-3-Hydroxybutanoyl-[acyl-carrier protein]  (intracellular)
   Genes: CF0917
   KEGG R04428

21. Tetradecanoyl-[acyl-carrier protein]:malonyl-CoA C-acyltransferase(decarboxylating, oxoacyl- and enoyl-reducing and thioester-hydrolysing), EC 1.3.1.10, 2.3.1.85
   H(+) + trans-Tetradec-2-enoyl-[acp] + NADPH <-> NADP(+) + myristoyl-[acyl-carrier protein]  (intracellular)
   Genes: CF0620
   KEGG R04967

22. Tetradecanoyl-[acyl-carrier protein]:malonyl-[acyl-carrier-protein] C-acyltransferase (decarboxylating), EC 2.3.1.179, 2.3.1.180, 2.3.1.41, 2.3.1.85, 2.3.1.86
   CO(2) + 3-oxopalmitoyl-[acyl-carrier protein] + holo-[acyl-carrier protein] <-> carboxyacetyl-[acyl-carrier protein] + myristoyl-[acyl-carrier protein]  (intracellular)
   Genes: CF0163
   KEGG R04968

23. Acyl-[acyl-carrier-protein]:malonyl-[acyl-carrier-protein] C-acyltransferase (decarboxylating), EC 2.3.1.179, 2.3.1.180, 2.3.1.41, 2.3.1.85, 2.3.1.86
   acetyl-[acyl-carrier protein] + carboxyacetyl-[acyl-carrier protein] <-> acetoacetyl-[acyl-carrier protein] + CO(2) + holo-[acyl-carrier protein]  (intracellular)
   Genes: CF0523 or CF0163
   KEGG R04355

24. acetyl-CoA:[acyl-carrier-protein] S-acetyltransferase, EC 2.3.1.179, 2.3.1.180, 2.3.1.38, 2.3.1.41, 2.3.1.85, 2.3.1.86
   CoA + acetyl-[acyl-carrier protein] <-> acetyl-CoA(4-) + holo-[acyl-carrier protein]  (intracellular)
   Genes: CF0523
   KEGG R01624

25. dodecanoyl-[acyl-carrier-protein]:malonyl-[acyl-carrier-protein] C-acyltransferase (decarboxylating), EC 2.3.1.179, 2.3.1.180, 2.3.1.41, 2.3.1.85, 2.3.1.86
   CO(2) + 3-Oxotetradecanoyl-[acp] + holo-[acyl-carrier protein] <-> carboxyacetyl-[acyl-carrier protein] + a dodecanoyl-[acp]  (intracellular)
   Genes: CF0163
   KEGG R04726

26. Dodecanoyl-[acyl-carrier protein]:malonyl-CoA C-acyltransferase(decarboxylating, oxoacyl- and enoyl-reducing), EC 1.3.1.9, 2.3.1.86
   H(+) + NADH(2-) + trans-Dodec-2-enoyl-[acp] <-> a dodecanoyl-[acp] + NAD(+)  (intracellular)
   Genes: CF0620
   KEGG R04724

27. Dodecanoyl-[acyl-carrier protein]: malonyl-CoA C-acyltransferase(decarboxylating, oxoacyl- and enoyl-reducing and thioester-hydrolysing), EC 1.3.1.10, 2.3.1.85
   H(+) + trans-Dodec-2-enoyl-[acp] + NADPH <-> NADP(+) + a dodecanoyl-[acp]  (intracellular)
   Genes: CF0620
   KEGG R04725

28. Dodecanoyl-[acyl-carrier-protein] hydrolase, EC 3.1.2.14, 3.1.2.21
   H2O + a dodecanoyl-[acp] <-> H(+) + laurate + holo-[acyl-carrier protein]  (intracellular)
   KEGG R04014

29. Decanoyl-[acyl-carrier protein]:malonyl-[acyl-carrier-protein] C-acyltransferase (decarboxylating), EC 2.3.1.179, 2.3.1.180, 2.3.1.41, 2.3.1.85, 2.3.1.86
   CO(2) + 3-Oxododecanoyl-[acp] + holo-[acyl-carrier protein] <-> decanoyl-[acyl-carrier protein] + carboxyacetyl-[acyl-carrier protein]  (intracellular)
   Genes: CF0163
   KEGG R04963

30. Decanoyl-[acyl-carrier protein]:malonyl-CoA C-acyltransferase(decarboxylating, oxoacyl- and enoyl-reducing), EC 1.3.1.9, 2.3.1.86
   H(+) + NADH(2-) + trans-Dec-2-enoyl-[acp] <-> decanoyl-[acyl-carrier protein] + NAD(+)  (intracellular)
   Genes: CF0620
   KEGG R04961

31. Decanoyl-[acyl-carrier protein]:malonyl-CoA C-acyltransferase(decarboxylating, oxoacyl- and enoyl-reducing and thioester-hydrolysing), EC 1.3.1.10, 2.3.1.85
   H(+) + trans-Dec-2-enoyl-[acp] + NADPH <-> decanoyl-[acyl-carrier protein] + NADP(+)  (intracellular)
   Genes: CF0620
   KEGG R04962

32. Octanoyl-[acyl-carrier protein]:malonyl-CoA C-acyltransferase(decarboxylating, oxoacyl- and enoyl-reducing and thioester-hydrolysing), EC 1.3.1.10, 2.3.1.85
   H(+) + trans-Oct-2-enoyl-[acp] + NADPH <-> NADP(+) + octanoyl-[acyl-carrier protein]  (intracellular)
   Genes: CF0620
   KEGG R04959

33. Hexanoyl-[acyl-carrier protein]:oxoacyl- and enoyl-reducing and thioester-hydrolysing), EC 1.3.1.10, 2.3.1.85
   H(+) + trans-Hex-2-enoyl-[acp] + NADPH <-> Hexanoyl-[acp] + NADP(+)  (intracellular)
   Genes: CF0620
   KEGG R04956

34. hexanoyl-[acyl-carrier protein]:malonyl-[acyl-carrier-protein] C-acyltransferase (decarboxylating), EC 2.3.1.179, 2.3.1.180, 2.3.1.41, 2.3.1.85, 2.3.1.86
   CO(2) + 3-Oxooctanoyl-[acp] + holo-[acyl-carrier protein] <-> carboxyacetyl-[acyl-carrier protein] + Hexanoyl-[acp]  (intracellular)
   Genes: CF0163
   KEGG R04957

35. Hexanoyl-[acyl-carrier protein]:malonyl-CoA C-acyltransferase(decarboxylating, oxoacyl- and enoyl-reducing), EC 1.3.1.9, 2.3.1.86
   H(+) + NADH(2-) + trans-Hex-2-enoyl-[acp] <-> Hexanoyl-[acp] + NAD(+)  (intracellular)
   Genes: CF0620
   KEGG R04955

36. Tetradecanoyl-[acyl-carrier protein]:malonyl-CoA C-acyltransferase(decarboxylating, oxoacyl- and enoyl-reducing), EC 1.3.1.9, 2.3.1.86
   H(+) + NADH(2-) + trans-Tetradec-2-enoyl-[acp] <-> myristoyl-[acyl-carrier protein] + NAD(+)  (intracellular)
   Genes: CF0620
   KEGG R04966

37. Octanoyl-[acyl-carrier protein]:malonyl-CoA C-acyltransferase(decarboxylating, oxoacyl- and enoyl-reducing), EC 1.3.1.9, 2.3.1.86
   H(+) + NADH(2-) + trans-Oct-2-enoyl-[acp] <-> NAD(+) + octanoyl-[acyl-carrier protein]  (intracellular)
   Genes: CF0620
   KEGG R04958

38. Butyryl-[acyl-carrier protein]:malonyl-CoA C-acyltransferase(decarboxylating, oxoacyl- and enoyl-reducing), EC 1.3.1.9, 2.3.1.86
   H(+) + NADH(2-) + But-2-enoyl-[acyl-carrier protein] <-> Butyryl-[acp] + NAD(+)  (intracellular)
   Genes: CF0620
   KEGG R04429

39. butyryl-[acyl-carrier protein]:malonyl-[acyl-carrier-protein] C-acyltransferase (decarboxylating), EC 2.3.1.179, 2.3.1.180, 2.3.1.41, 2.3.1.85, 2.3.1.86
   CO(2) + 3-Oxohexanoyl-[acp] + holo-[acyl-carrier protein] <-> carboxyacetyl-[acyl-carrier protein] + Butyryl-[acp]  (intracellular)
   Genes: CF0163
   KEGG R04952

40. Butyryl-[acyl-carrier protein]:malonyl-CoA C-acyltransferase(decarboxylating, oxoacyl- and enoyl-reducing and thioester-hydrolysing), EC 1.3.1.10
   H(+) + But-2-enoyl-[acyl-carrier protein] + NADPH <-> Butyryl-[acp] + NADP(+)  (intracellular)
   Genes: CF0620
   KEGG R04430

41. Octanoyl-[acyl-carrier protein]:malonyl-[acyl-carrier-protein] C-acyltransferase (decarboxylating), EC 2.3.1.179, 2.3.1.180, 2.3.1.41, 2.3.1.85, 2.3.1.86
   CO(2) + 3-Oxodecanoyl-[acp] + holo-[acyl-carrier protein] <-> carboxyacetyl-[acyl-carrier protein] + octanoyl-[acyl-carrier protein]  (intracellular)
   Genes: CF0163
   KEGG R04960

42. Malonyl-CoA:[acyl-carrier-protein] S-malonyltransferase, EC 2.3.1.0, 2.3.1.39, 2.3.1.85, 2.3.1.86
   CoA + carboxyacetyl-[acyl-carrier protein] <-> malonyl-CoA(5-) + holo-[acyl-carrier protein]  (intracellular)
   Genes: CF0522
   KEGG R01626

43. Acetyl-CoA:carbon-dioxide ligase (ADP-forming), EC 6.4.1.2
   H(+) + malonyl-CoA(5-) + ADP + phosphate <-> acetyl-CoA(4-) + ATP + bicarbonate  (intracellular)
   Genes: CF0454 or CF0455 or CF0628 or CF0660
   KEGG R00742

Subsystem: Fatty acid biosynthesis